# Carbon metabolism - Acidaminobacterium chupaoyuni
KEGG pathway achy01200
Organism: Acidaminobacterium chupaoyuni (Prokaryotes > Bacteria > Clostridia > Acidaminobacterium)
Genes are placed on KEGG's reference pathway by orthology. The organism may not use every step.
Only part of this genome's gene assignments is listed here.
Class: Pathway map

Carbon metabolism is the most basic aspect of life. This map presents an overall view of central carbon metabolism, where the number of carbons is shown for each compound denoted by a circle, excluding a cofactor (CoA, CoM, THF, or THMPT) that is replaced by an asterisk. The map contains carbon utilization pathways of glycolysis (map00010), pentose phosphate pathway (map00030), and citrate cycle (map00020), and six known carbon fixation pathways (map00710 and map00720) as well as some pathways of methane metabolism (map00680). The six carbon fixation pathways are: (1) reductive pentose phosphate cycle (Calvin cycle) in plants and cyanobacteria that perform oxygenic photosynthesis, (2) reductive citrate cycle in photosynthetic green sulfur bacteria and some chemolithoautotrophs, (3) 3-hydroxypropionate bi-cycle in photosynthetic green nonsulfur bacteria, two variants of 4-hydroxybutyrate pathways in Crenarchaeota called (4) hydroxypropionate-hydroxybutyrate cycle and (5) dicarboxylate-hydroxybutyrate cycle, and (6) reductive acetyl-CoA pathway in methanogenic bacteria.

## Reactions
Phosphoenolpyruvate => Pyruvate. ATP + Pyruvate <=> ADP + Phosphoenolpyruvate (R00200, EC 2.7.1.40). Catalysed by pyruvate kinase: pyk (ACJA3I_00385).
Glycine => Ammonia. Glycine + Tetrahydrofolate + NAD+ <=> 5,10-Methylenetetrahydrofolate + Ammonia + CO2 + NADH + H+ (R01221, EC 1.4.1.27). Catalysed by glycine cleavage system T protein (aminomethyltransferase): gcvT (ACJA3I_02365).
[Protein]-S8-aminomethyldihydrolipoyllysine + Tetrahydrofolate <=> Dihydrolipoylprotein + 5,10-Methylenetetrahydrofolate + Ammonia (R04125, EC 2.1.2.10). Catalysed by glycine cleavage system T protein (aminomethyltransferase): gcvT.
